AGORA2 Enterococcus faecalis TX0102: Nucleotide salvage pathway
Organism: Enterococcus faecalis TX0102
4 reactions and 8 genes.

reaction | equation | compartment | EC | gene rule | PMID
Adenine Phosphoribosyltransferase | Adenine + 5-Phospho-alpha-D-ribose 1-diphosphate → AMP + Diphosphate | cytosol | 2.4.2.7, 2.4.2.8 | WP_002357441.1 or HMPREF9504_RS06765 | -
Guanine Phosphoribosyltransferase | Guanine + 5-Phospho-alpha-D-ribose 1-diphosphate → GMP + Diphosphate | cytosol | 2.4.2.22, 2.4.2.7, 2.4.2.8 | HMPREF9504_RS11855 or WP_002356260.1 | -
Hypoxanthine Phosphoribosyltransferase (Hypoxanthine) | Hypoxanthine + 5-Phospho-alpha-D-ribose 1-diphosphate → IMP + Diphosphate | cytosol | 2.4.2.8 | HMPREF9504_RS11855 or WP_002356260.1 | -
uracil phosphoribosyltransferase | 5-Phospho-alpha-D-ribose 1-diphosphate + uracil → Diphosphate + UMP | cytosol | 2.4.2.9 | HMPREF9504_RS06925 and (HMPREF9504_RS16180 or WP_002355212.1 or WP_002356624.1 or HMPREF9504_RS06925) | -